One subsystem of Model Exported from COBRA Toolbox (hongzhonglu/yeast_GEM_multi_omics_analysis), a genome-scale metabolic model of Saccharomyces cerevisiae S288C: 7 reactions and 3 genes.

reaction | equation | compartment | EC | gene rule | PMID
catalase | 2 hydrogen peroxide -> 2 H2O + oxygen | cytoplasm | - | CTT1 [YGR088W] | -
oxalate:CoA ligase (AMP-forming) | ATP + CoA + Oxalate <-> AMP + diphosphate + Oxalyl-CoA | cytoplasm | - | PCS60 [YBR222C] | -
2-phosphoglycolate phosphohydrolase | H2O + 2-phosphoglycolate -> phosphate + glycolate | cytoplasm | - | - | -
Glycolate:NAD+ oxidoreductase | NAD + glycolate <-> glyoxylate + H+ + NADH | cytoplasm | - | GOR1 [YNL274C] | -
3-oxalomalate glyoxylate-lyase (oxaloacetate-forming) | 3-oxalomalate(3-) <-> glyoxylate + oxaloacetate | cytoplasm | - | - | -
seed:rxn00681 | CoA + H+ + 2-hydroxyglutarate <-> glyoxylate + H2O + propionyl-CoA | cytoplasm | - | - | -
malate/beta-methylmalate synthase | glyoxylate + H2O + propionyl-CoA -> CoA + H+ + (2R,3S)-3-methylmalate | cytoplasm | - | - | -

Genes: CTT1, PCS60, GOR1

Subsystem: Glyoxylate and dicarboxylate metabolism